One subsystem of BiGGr 562_45678, a genome-scale metabolic model of Escherichia coli (genome 562.45678): 331 reactions.
The model file names no subsystems; reactions are grouped by the subsystem or pathway that their identifiers have in BiGG, VMH, KEGG or MetaCyc, so a group may be only a fragment of its pathway.

Boundary reactions, extracellular space, both ways: hydrogenphosphate; carbon dioxide; iron(3+); hydron; manganese(2+); iron(2+); D-glucopyranose; zinc(2+); magnesium(2+); cob(I)alamin(1-); calcium(2+); nickel(2+); copper(2+); selenate; cobalt(2+); water; molybdate; sulfate; ammonium; potassium(1+); sodium(1+); chloride; dioxygen; tungstate; selenite(2-).
Boundary reactions, extracellular space, leaves the system: L-methionine; L-methionine (S)-S-oxide; N-acetyl-D-glucosamine; cellobiose; (R)-carnitine; hypoxanthine; L-isoleucine zwitterion; choline; (S)-lactate; L-leucine zwitterion; D-gluconate; nitrate; L-ornithinium(1+); L-glutamine; L-proline; glycerol; D-mannopyranose; adenine; gamma-aminobutyric acid; acetate; 2-oxoglutarate(2-); L-alanine; L-argininium(1+); L-aspartate(1-); pyruvate; succinate(2-); thymidine; D-ribofuranose; L-tyrosine; cytidine; 2'-deoxycytidine; fumarate(2-); D-glucitol; L-glutamate(1-); guanine; biotinate; 1,4-butanediammonium; spermidine(3+); thymine; xanthosine; 1-(5-hydroxy-2-oxo-2,3-dihydroimidazol-4-yl)urea; uracil; L-valine zwitterion; 7H-xanthine; 2'-deoxyguanosine; aldehydo-L-arabinose; beta-D-fructofuranose; alpha-D-galactose; D-xylopyranose; 2'-deoxyuridine; formate; glycine; dihydrogen; L-lysinium(1+); L-serine; thiamine(1+); L-tryptophan zwitterion; 2'-deoxyinosine; FMN; glutathione disulfide(2-); trimethylamine N-oxide; acetaldehyde; melibiose; sucrose; alpha,alpha-trehalose; palmitoleate; (R)-lactate; myristoleate; hydrogen sulfide; glutathionate(1-); meso-2,6-diaminopimelic acid dizwitterion; N-acetyl-beta-neuraminate; adenosine 5'-monophosphate(2-); dihydroxyacetone; alpha-L-fucose; D-Methionine; L-tartrate(2-); taurine; Maltopentaose; D-glyceraldehyde; D-glucopyranuronate; NMN(-); carbamimidic acid; beta-D-fructofuranose 6-phosphate(2-); L-rhamnopyranose; tetradecanoate; glycolate; D-glucopyranose 6-phosphate(2-); 2-dehydro-3-deoxy-D-gluconate; S-methyl-L-methionine; galactarate(2-); L-idonate; 3H-indole; trans-3-coumarate; acetoacetate; N-acetyl-D-mannosamine; aldehydo-D-galacturonate; adenosine; inosine; sn-glycerol 3-phosphate(2-); butyrate; lactose; octadecanoate; nicotinate; 2'-deoxyadenosine; D-serine; alpha-D-glucosamine 6-phosphate(1-); cadaverine(2+); oleate; cyanate; D-galactonate; glycine betaine; sulfite; L-ascorbic acid; beta-alanine; agmatinium(2+); myo-inositol hexakisphosphate(12-); hydrogenphosphite; hexanoate; L-lyxopyranose; N-Acetylmuramate; decanoate; aldehydo-D-allose; octanoate; 4-(trimethylammonio)butanoate; L-xylulose; GDP(3-); GTP(4-); trimethylammonium; D-fructofuranuronate; Maltotriose; cobinamide; Aerobactin; Coprogen; methane; cobamamide; propionate; nitric oxide; Flavin adenine dinucleotide oxidized; methanol; Fe(III)dicitrate; Fe(III)hydroxamate; Ferrichrome; Fe-enterobactin; Generic ferrioxamine-Fe-III; 3'-AMP(2-); guanosine 3'-monophosphate(2-); 3'-UMP(2-); D-glycerate; (enterobacterial common antigen)x4 core oligosaccharide lipid A.
Boundary reactions, extracellular space, leaves the system: (R)-malate(2-); mercury(2+); ferroheme b(2-); methanesulfonate; 2',3'-cyclic AMP(1-); 2',3'-cyclic GMP(1-); 2',3'-cyclic UMP(1-); sulfonatoacetate; butane-1-sulfonate; ethanesulfonate; tyraminium; IMP(2-); Fe(III)hydoxamate, unloaded; 2,3-diaminopropionate; cadmium(2+); enterobactin; Ferrichrome minus Fe(III); L-cysteinylglycine zwitterion; N,N'-diacetylchitobiose; guanosine 5'-monophosphate(2-); hydrogen peroxide; uridine 5'-monophosphate(2-); pyridoxaminium(1+); fructosyllysine(1+); Phosphoethanolamine KDO(2)-lipid (A); Hepta-acylated core oligosaccharide lipid A (E. coli); ethanolaminium(1+); hexadecanoate; D-glucarate(2-); D-alanine; D-mannitol; maltose; (R)-pantothenate; L-asparagine; citrate(3-); (S)-malate(2-); nitrite; 2-ammonio-2-deoxy-D-glucopyranose; myo-inositol; L-phenylalanine zwitterion; L-threonine zwitterion; uridine; dodecanoate; D-ribofuranose 5-phosphate(2-); glycerol 2-phosphate(2-); Hepta-acylated KDO(2)-lipid (A); cytidine 5'-monophosphate(2-); Maltohexaose; cytosine; ethanol; glycerophosphatidylethanolamine; phenylacetaldehyde; L-histidine zwitterion; dimethyl sulfoxide; (S)-propane-1,2-diol; 3-phenylpropionate; N-acetyl-alpha-D-glucosamine 1-phosphate(2-); galactitol; 1-phosphonato-alpha-D-glucuronate(3-); O-phosphonato-L-threonine(2-); formaldehyde; pyridoxine; N-acetyl-alpha-D-galactosamine; sulfur dioxide; dimethyl sulfide; N-acetyl-alpha-D-galactosamine 1-phosphate(2-); hydrogen cyanide; O(4)-phosphonatotyrosine(2-); UDP-N-acetyl-alpha-D-glucosamine(2-); UDP-N-acetyl-alpha-D-galactosamine(2-); UDP-alpha-D-glucose(2-); UDP-alpha-D-galactose(2-); UDP-alpha-D-glucuronate(3-); 1,4-alpha-D-glucan; O-phosphonato-L-serine(2-); 5'-xanthylate(2-); 2'-deoxyadenosine 5'-monophosphate(2-); 2'-deoxyinosine 5'-phosphate(2-); isethionate; arsenite(3-); thiocyanate; Ferric 2,3-dihydroxybenzoylserine; Ferroxamine minus Fe(3); choline alfoscerate; sn-glycero-3-phosphoglycerol(1-); 1-(sn-glycero-3-O-phosphonato)-1D-myo-inositol; sn-glycero-3-phosphoserine(1-); 2-phenylethanaminium; 3,4-dihydroxyphenylacetaldehyde; L-cysteine zwitterion; guanosine; orotate; 2-(alpha-D-mannosyl)-D-glycerate; L-methionine (R)-S-oxide; 2'-deoxyguanosine 5'-monophosphate(2-); (4-hydroxyphenyl)acetaldehyde; 3-(3-hydroxyphenyl)propanoate; alpha-D-mannose 6-phosphate(2-); Thiosulfate; dinitrogen oxide; Maltotetraose; D-alanyl-D-alanine zwitterion; dTMP(2-); (R)-lipoic acid; pyridoxal; D-glucopyranose 1-phosphate(2-); L-prolinylglycine zwitterion; beta-D-galactose; dUMP(2-); (R)-propane-1,2-diol; superoxide; alpha-D-galactose 1-phosphate(2-); 2'-deoxycytosine 5'-monophosphate(2-); 2',3'-cyclic CMP(1-); 3'-CMP(2-); 7H-purine-2,6,8-triol; shikimate; Coprogen unloaded (no Fe(III)); silver(1+); D-cysteine zwitterion; O-acetyl-L-serine; copper(1+); aerobactinate(3-); dopaminium(1+); D-tartrate(2-); L-galactonate; L-homoserine; (S)-carnitine; L-alanine-D-glutamate-meso-2,6-diaminoheptanedioate-D-alanine; 5-dehydro-D-gluconate; L-alanine-D-glutamate-meso-2,6-diaminoheptanedioate; psicosyllysine(1+); N-Acetyl-D-glucosamine(anhydrous)N-Acetylmuramic acid; propanal; L-alanyl-D-glutamate(1-); S-methyl-5-thio-D-ribofuranose; L-alanyl-L-glutamate(1-); tetracycline zwitterion; minocycline zwitterion; hydroquinone O-beta-D-glucopyranoside; D-xylonate; (2R,4S)-2-methyltetrahydrofuran-2,3,3,4-tetrol; doxorubicin; 3-sulfopropanediol(1-); caesium(1+); Fusidic acid; methylphosphonate(1-); chloramphenicol; novobiocin; 2-deoxy-D-glucopyranose.
Boundary reactions, extracellular space, leaves the system: 6-sulfo-alpha-D-quinovose(1-); N-(4-aminobenzoyl)-L-glutamate; rifampicin; 1-O-methyl-Beta-D-glucuronate; (-)-quinic acid; 3-hydroxypropionate.

Subsystem: Extracellular exchange